# Isoleucine Biosynthesis (SMP0399362, PW410320)

Organism: Aeromonas caviae Ae398
Category: Metabolite Pathway / Metabolic
Propagated by homology from SMP0000838

## Description
Isoleucine biosynthesis begins with L-threonine from the threonine biosynthesis pathway. L-threonine interacts with threonine dehydratase biosynthetic releasing water, a hydrogen ion and (2Z)-2-aminobut-2-enoate. The latter is isomerized into a 2-iminobutanoate which interacts with water and a hydrogen ion spontaneously, resulting in the release of ammonium and 2-ketobutyric acid. 2-ketobutyric acid reacts with pyruvic acid and hydrogen ions through an acetohydroxybutanoate synthase / acetolactate synthase 2 resulting in carbon dioxide and (S)-2-Aceto-2-hydroxybutanoic acid. (S)-2-Aceto-2-hydroxybutanoic acid is reduced by an NADPH driven acetohydroxy acid isomeroreductase releasing NADP and acetohydroxy acid isomeroreductase. The latter compound is dehydrated by a dihydroxy acid dehydratase resulting in 3-methyl-2-oxovaleric acid. This compound reacts in a reversible reaction with L-glutamic acid through a Branched-chain-amino-acid aminotransferase resulting in oxoglutaric acid and L-isoleucine. L-isoleucine can also be transported into the cytoplasm through two different methods: a branched chain amino acid ABC transporter or a branched chain amino acid transporter BrnQy.